Drug metabolism in Homo sapiens (part 2 of 3)
Subsystem of Recon3D_consistent (saracardoso/Metabolic_Models), a genome-scale metabolic model of Homo sapiens. It holds 572 reactions and 55 genes.
The model file names no subsystems; reactions are grouped by the subsystem or pathway that their identifiers have in BiGG, VMH, KEGG or MetaCyc, so a group may be only a fragment of its pathway.

- 15-DMT or M-III, 15-O-desmethyl tacrolimus + S-Adenosyl-L-homocysteine + H+ => 15, 31-O-Didesmethyl-tacrolimus + S-Adenosyl-L-methionine in the endoplasmic reticulum. Demethylation of 15-O-desmethyl tacrolimus to 15, 31-O-Didesmethyl-tacrolimus in hepatocytes, no gene assigned.
- 15-DMT or M-III, 15-O-desmethyl tacrolimus [endoplasmic reticulum] <=> 15-DMT or M-III, 15-O-desmethyl tacrolimus [cytosol]. 15DMTitr, no gene assigned.
- 15-DMT or M-III, 15-O-desmethyl tacrolimus [cytosol] + ATP [cytosol] + H2O [cytosol] => 15-DMT or M-III, 15-O-desmethyl tacrolimus [extracellular space] + ADP [cytosol] + H+ [cytosol] + Phosphate [cytosol]. Efflux of 15-O-desmethyl tacrolimus into intestinal lumen by ABC transporter, no gene assigned.
- 15-DMT or M-III, 15-O-desmethyl tacrolimus [cytosol] <=> 15-DMT or M-III, 15-O-desmethyl tacrolimus [extracellular space]. Exit of 15-O-desmethyl tacrolimus into portal blood, no gene assigned.
- S-Adenosyl-L-homocysteine + H+ + Tacrolimus => 31-DMT or M-II, 31-O-desmethyl tacrolimus + S-Adenosyl-L-methionine in the endoplasmic reticulum. Demethylation of tacrolimus to 31-O-desmethyl tacrolimus in hepatocytes, no gene assigned.
- 31-DMT or M-II, 31-O-desmethyl tacrolimus [endoplasmic reticulum] <=> 31-DMT or M-II, 31-O-desmethyl tacrolimus [cytosol]. 31DMTitr, no gene assigned.
- 31-DMT or M-II, 31-O-desmethyl tacrolimus [cytosol] + ATP [cytosol] + H2O [cytosol] => 31-DMT or M-II, 31-O-desmethyl tacrolimus [extracellular space] + ADP [cytosol] + H+ [cytosol] + Phosphate [cytosol]. Efflux of 31-O-desmethyl tacrolimus into intestinal lumen by ABC transporter, no gene assigned.
- 31-DMT or M-II, 31-O-desmethyl tacrolimus [cytosol] <=> 31-DMT or M-II, 31-O-desmethyl tacrolimus [extracellular space]. Exit of 31-O-desmethyl tacrolimus into portal blood, no gene assigned.
- S-Adenosyl-L-homocysteine + Cerivastatin-M23 + 2 H+ + NADPH + O2 => S-Adenosyl-L-methionine + Cerivastatin-M24 + Hydrogen peroxide + NADP+ in the endoplasmic reticulum. Demethylation of cerivastatin-M23 to M24 in hepatocytes, encoded by CYP2C8 or CYP3A4.
- Cerivastatin-M24 [endoplasmic reticulum] <=> Cerivastatin-M24 [cytosol]. CRVSM24itr, no gene assigned.
- ATP [cytosol] + Cerivastatin-M24 [cytosol] + H2O [cytosol] => ADP [cytosol] + Cerivastatin-M24 [extracellular space] + H+ [cytosol] + Phosphate [cytosol]. Efflux of cerivastatin-M24 into bile, encoded by ABCG2.
- Cerivastatin-M24 [cytosol] <=> Cerivastatin-M24 [extracellular space]. Exit of cerivastatin-M24 into hepatic vein, no gene assigned.
- 2 S-Adenosyl-L-homocysteine + H+ + NADPH + O2 + Rosuvastatin => 2 S-Adenosyl-L-methionine + Hydrogen peroxide + NADP+ + N-desmethyl-rosuvastatin in the endoplasmic reticulum. Demethylation of rosuvastatin in hepatocytes, encoded by CYP2C9 or CYP2C19.
- N-desmethyl-rosuvastatin [cytosol] <=> N-desmethyl-rosuvastatin [endoplasmic reticulum]. NDERSVitr, no gene assigned.
- S-Adenosyl-L-homocysteine + Nitropyridine metabolite of nifedipine => S-Adenosyl-L-methionine + Acid metabolite of nifedipine in the endoplasmic reticulum. Demethylation of nitropyridine metabolite of nifedipine in hepatocytes, no gene assigned.
- H+ + NADPH + Acid metabolite of nifedipine + O2 => H2O + NADP+ + Hydroxy metabolite of nifedipine in the endoplasmic reticulum. Oxidation of acid metabolite of nifedipine in hepatocytes, encoded by CYP3A4 or CYP3A5.
- Hydroxy metabolite of nifedipine [endoplasmic reticulum] <=> Hydroxy metabolite of nifedipine [cytosol]. NFDOHitr, no gene assigned.
- Hydroxy metabolite of nifedipine [cytosol] <=> Hydroxy metabolite of nifedipine [extracellular space]. Exit of hydroxy metabolite of nifedipine into portal vein, no gene assigned.
- H+ + Hydroxy metabolite of nifedipine <=> H2O + Lactone form of nifedipine in the cytosol. Lactonization of hydroxy metabolite of nifedipine in hepatocytes, no gene assigned.
- Lactone form of nifedipine [cytosol] <=> Lactone form of nifedipine [extracellular space]. Exit of lactone form of nifedipine into portal vein, no gene assigned.
- Acid metabolite of nifedipine [endoplasmic reticulum] <=> Acid metabolite of nifedipine [cytosol]. NFDACitr, no gene assigned.
- Acid metabolite of nifedipine [cytosol] <=> Acid metabolite of nifedipine [extracellular space]. Exit of acid metabolite of nifedipine into portal vein, no gene assigned.
- 3 S-Adenosyl-L-homocysteine + Fluvastatin + 4 H+ + NADPH + O2 => 3 S-Adenosyl-L-methionine + N-desisopropyl-fluvastatin + Hydrogen peroxide + NADP+ in the endoplasmic reticulum. Oxidation of fluvastatin to N-desisopropyl-fluvastatin in hepatocytes, encoded by CYP2C9.
- N-desisopropyl-fluvastatin [cytosol] <=> N-desisopropyl-fluvastatin [endoplasmic reticulum]. DESFVSitr, no gene assigned.
- 5 S-Adenosyl-L-homocysteine + 6 H+ + NADPH + Pravastatin => 5 S-Adenosyl-L-methionine + Desacyl dehydro-pravastatin + 2 H2O + NADP+ in the endoplasmic reticulum. Oxidation of pravastatin to desacyl pravastatin in hepatocytes, encoded by CYP3A4.
- Desacyl dehydro-pravastatin [endoplasmic reticulum] <=> Desacyl dehydro-pravastatin [cytosol]. DSPVSitr, no gene assigned.
- ATP [cytosol] + Desacyl dehydro-pravastatin [cytosol] + H2O [cytosol] => ADP [cytosol] + Desacyl dehydro-pravastatin [extracellular space] + H+ [cytosol] + Phosphate [cytosol]. Efflux of desacyl dehydro-pravastatin into bile, encoded by ABCC2 or ABCG2 or ABCB11.
- Desacyl dehydro-pravastatin [cytosol] <=> Desacyl dehydro-pravastatin [extracellular space]. Exit of desacyl dehydro-pravastatin into hepatic vein, no gene assigned.
- 3 S-Adenosyl-L-homocysteine + 3 H+ + O2 + Tacrolimus => 3 S-Adenosyl-L-methionine + 31-O-Desmethyl,19-Hydroxy,37, 39-Epoxy-tacrolimus in the endoplasmic reticulum. Formation of epoxy derivative of tacrolimus in hepatocytes, no gene assigned.
- 31-O-Desmethyl,19-Hydroxy,37, 39-Epoxy-tacrolimus [cytosol] <=> 31-O-Desmethyl,19-Hydroxy,37, 39-Epoxy-tacrolimus [endoplasmic reticulum]. EPOXTACitr, no gene assigned.
- 3-methoxy-acetaminophen + S-Adenosyl-L-homocysteine + UDP-D-glucuronate => S-Adenosyl-L-methionine + Glucuronide-conjugate of 3-methoxy-acetaminophen + UDP in the endoplasmic reticulum. Glucuronidation of 3-methoxy-acetaminophen in hepatocytes, encoded by UGT1A9 or UGT1A6 or UGT1A1.
- Glucuronide-conjugate of 3-methoxy-acetaminophen [cytosol] <=> Glucuronide-conjugate of 3-methoxy-acetaminophen [endoplasmic reticulum]. GLC3MEACPitr, no gene assigned.
- Adenosine 3',5'-bisphosphate [endoplasmic reticulum] <=> Adenosine 3',5'-bisphosphate [cytosol]. PAPitr, no gene assigned.
- Thiomethyl-conjugate-acetaminophen + UDP-D-glucuronate => Glucuronide-thiomethyl-acetaminophen conjugate + H+ + UDP in the endoplasmic reticulum. Glucuronidation of thiomethyl-acetaminophen conjugate in hepatocytes, no gene assigned.
- Glucuronide-thiomethyl-acetaminophen conjugate [cytosol] <=> Glucuronide-thiomethyl-acetaminophen conjugate [endoplasmic reticulum]. GTACMPitr, no gene assigned.
- Thiomethyl-conjugate-acetaminophen [endoplasmic reticulum] <=> Thiomethyl-conjugate-acetaminophen [cytosol]. TMACMPitr, no gene assigned.
- 3'-Phosphoadenylyl sulfate + Thiomethyl-conjugate-acetaminophen => H+ + Adenosine 3',5'-bisphosphate + Sulphate-conjugate of thiomethyl-acetaminophen in the cytosol. Sulphation of thiomethyl-acetaminophen conjugate in hepatocytes, no gene assigned.
- ATP [cytosol] + H2O [cytosol] + Sulphate-conjugate of thiomethyl-acetaminophen [cytosol] => ADP [cytosol] + H+ [cytosol] + Phosphate [cytosol] + Sulphate-conjugate of thiomethyl-acetaminophen [extracellular space]. Efflux of sulphate-thiomethyl-acetaminophen conjugate into hepatic vein, no gene assigned.
- H+ + NADPH + O2 + Thiomethyl-conjugate-acetaminophen => H2O + NADP+ + Thiomethyl-sulphoxide-conjugate-acetaminophen in the endoplasmic reticulum. Formation of thiomethyl-sulphoxide-conjugate of acetaminophen in hepatocytes, no gene assigned.
- Thiomethyl-sulphoxide-conjugate-acetaminophen [endoplasmic reticulum] <=> Thiomethyl-sulphoxide-conjugate-acetaminophen [cytosol]. THSACMPitr, no gene assigned.
- 3'-Phosphoadenylyl sulfate + Thiomethyl-sulphoxide-conjugate-acetaminophen => H+ + Adenosine 3',5'-bisphosphate + Thiomethyl-sulphoxide-acetaminophen-sulphate in the cytosol. Sulphation of thiomethyl-sulphoxide-conjugate of acetaminophen in hepatocytes, no gene assigned.
- ATP [cytosol] + H2O [cytosol] + Thiomethyl-sulphoxide-acetaminophen-sulphate [cytosol] => ADP [cytosol] + H+ [cytosol] + Phosphate [cytosol] + Thiomethyl-sulphoxide-acetaminophen-sulphate [extracellular space]. Efflux of thiomethyl-sulphoxide-acetaminophen-sulphate into hepatic vein, no gene assigned.
- Thiomethyl-sulphoxide-conjugate-acetaminophen + UDP-D-glucuronate => H+ + Thiomethyl-sulphoxide-acetaminophen-glucuronide + UDP in the endoplasmic reticulum. Glucuronidation of thiomethyl-sulphoxide-conjugate of acetaminophen in hepatocytes, no gene assigned.
- Thiomethyl-sulphoxide-acetaminophen-glucuronide [cytosol] <=> Thiomethyl-sulphoxide-acetaminophen-glucuronide [endoplasmic reticulum]. TSACMGLUCitr, no gene assigned.
- Cerivastatin-M31 [cytosol] <=> Cerivastatin-M31 [endoplasmic reticulum]. CRVSM31itr, no gene assigned.
- Cerivastatin-M22 [endoplasmic reticulum] <=> Cerivastatin-M22 [cytosol]. CRVSM22itr, no gene assigned.
- S-Adenosyl-L-homocysteine + Cerivastatin-M22 + H2O + H+ => S-Adenosyl-L-methionine + Cerivastatin-M1 in the cytosol. De-lactonization of cerivastatin-M22 to cerivastatin-M1 in hepatocytes, no gene assigned.
- 3-hydroxy-acetaminophen + S-Adenosyl-L-methionine => 3-methoxy-acetaminophen + S-Adenosyl-L-homocysteine + H+ in the cytosol. Formation of 3-methoxy-acetaminophen in hepatocytes, no gene assigned.
- 3-methoxy-acetaminophen + S-Adenosyl-L-homocysteine + 3'-Phosphoadenylyl sulfate => S-Adenosyl-L-methionine + Adenosine 3',5'-bisphosphate + Sulphate-conjugate-3-methoxy-acetaminophen in the cytosol. Sulphation of 3-methoxy-acetaminophen in hepatocytes, no gene assigned.
- 2 S-Adenosyl-L-methionine + H2O + Des-isoproylpropionic-acid-fluvastatin-CoA => 2 S-Adenosyl-L-homocysteine + CoA + 2 H+ + Des-isoproylpropionic-acid-fluvastatin in the cytosol. Thioesterase/ hydrolase for release of des-isoproylpropionic-acid-fluvastatin in hepatocytes, no gene assigned.
- S-Adenosyl-L-homocysteine + AM1c9 (cyclosporine) + H+ => AM1c4N9 (cyclosporine) + S-Adenosyl-L-methionine in the cytosol. Demethylation of AM1c9 to AM1c4N9 in hepatocytes (alternative mechanism), no gene assigned.
- AM1c4N9 (cyclosporine) [cytosol] + ATP [cytosol] + H2O [cytosol] => ADP [cytosol] + AM1c4N9 (cyclosporine) [extracellular space] + H+ [cytosol] + Phosphate [cytosol]. Efflux of AM1c4N9-cyclosporine into bile, no gene assigned.
- S-Adenosyl-L-homocysteine + Cerivastatin-M31 + H2O + H+ => S-Adenosyl-L-methionine + Cerivastatin-M23 in the cytosol. De-lactonization of cerivastatin-M31 to cerivastatin-M23 in hepatocytes, no gene assigned.
- Cerivastatin-M23 [cytosol] <=> Cerivastatin-M23 [extracellular space]. Exit of cerivastatin-M23 into hepatic vein, no gene assigned.
- ATP [cytosol] + Cerivastatin-M23 [cytosol] + H2O [cytosol] => ADP [cytosol] + Cerivastatin-M23 [extracellular space] + H+ [cytosol] + Phosphate [cytosol]. Efflux of cerivastatin-M23 into bile, encoded by ABCG2.
- S-Adenosyl-L-homocysteine + AM9 (cyclosporine) + H+ => AM4N9 (cyclosporine) + S-Adenosyl-L-methionine in the cytosol. Demethylation of AM9 to AM4N9 in hepatocytes, no gene assigned.
- AM4N9 (cyclosporine) [cytosol] <=> AM4N9 (cyclosporine) [extracellular space]. Efflux of AM4N9-cyclosporine into hepatic vein, no gene assigned.
- AM4N9 (cyclosporine) [cytosol] + ATP [cytosol] + H2O [cytosol] => ADP [cytosol] + AM4N9 (cyclosporine) [extracellular space] + H+ [cytosol] + Phosphate [cytosol]. Efflux of AM4N9-cyclosporine into bile, no gene assigned.
- AM4N9 (cyclosporine) [endoplasmic reticulum] <=> AM4N9 (cyclosporine) [cytosol]. AM4N9CSitr, no gene assigned.
- S-Adenosyl-L-homocysteine + Cyclosporine + H+ => AM4N (cyclosporine) + S-Adenosyl-L-methionine in the cytosol. Demethylation of cyclosporine to AM4N in hepatocytes, no gene assigned.
- AM4N (cyclosporine) [cytosol] + ATP [cytosol] + H2O [cytosol] => ADP [cytosol] + AM4N (cyclosporine) [extracellular space] + H+ [cytosol] + Phosphate [cytosol]. Efflux of AM4N-cyclosporine into bile, no gene assigned.
- AM4N (cyclosporine) [cytosol] <=> AM4N (cyclosporine) [extracellular space]. Efflux of AM4N (cyclosporine) into portal blood, no gene assigned.
- AM4N (cyclosporine) [cytosol] <=> AM4N (cyclosporine) [endoplasmic reticulum]. AM4NCSitr, no gene assigned.
- AM4N (cyclosporine) + H+ + NADPH + O2 => AM4N9 (cyclosporine) + H2O + NADP+ in the endoplasmic reticulum. Oxidation of AM4N to AM4N9 in hepatocytes, no gene assigned.
- S-Adenosyl-L-homocysteine + AM1A (cyclosporine) + H+ => AM1A4N (cyclosporine) + S-Adenosyl-L-methionine in the cytosol. Demethylation of AM1A to AM1A4N in hepatocytes, no gene assigned.
- AM1A4N (cyclosporine) [cytosol] + ATP [cytosol] + H2O [cytosol] => ADP [cytosol] + AM1A4N (cyclosporine) [extracellular space] + H+ [cytosol] + Phosphate [cytosol]. Efflux of AM1A4N-cyclosporine into bile, no gene assigned.
- Des-isoproylpropionic-acid-fluvastatin [cytosol] <=> Des-isoproylpropionic-acid-fluvastatin [extracellular space]. Exit of des-isoproylpropionic-acid-fluvastatin into hepatic vein, no gene assigned.
- ATP [cytosol] + H2O [cytosol] + Sulphate-conjugate-3-methoxy-acetaminophen [cytosol] => ADP [cytosol] + H+ [cytosol] + Phosphate [cytosol] + Sulphate-conjugate-3-methoxy-acetaminophen [extracellular space]. Efflux of sulphate-conjugate-3-methoxy-acetaminophen into hepatic vein, no gene assigned.
- 3-methoxy-acetaminophen [cytosol] <=> 3-methoxy-acetaminophen [endoplasmic reticulum]. 3MEACMPitr, no gene assigned.
- Cerivastatin-M1 [cytosol] <=> Cerivastatin-M1 [extracellular space]. Exit of cerivastatin-M1 into hepatic vein, no gene assigned.
- ATP [cytosol] + Cerivastatin-M1 [cytosol] + H2O [cytosol] => ADP [cytosol] + Cerivastatin-M1 [extracellular space] + H+ [cytosol] + Phosphate [cytosol]. Efflux of cerivastatin-M1 into bile, encoded by ABCG2.
- Cerivastatin-M1 + H+ + NADPH + O2 => Cerivastatin-M24 + H2O + NADP+ in the endoplasmic reticulum. Hydroxylation of cerivastatin-M1 to M24 in hepatocytes, encoded by CYP2C8 or CYP3A4.
- Cerivastatin-M1 + UDP-D-glucuronate => Cerivastatin-M1-glucuronide + H+ + UDP in the endoplasmic reticulum. Glucuronidation of cerivastatin-M1, encoded by UGT1A1 or UGT1A3.
- Cerivastatin-M1-glucuronide + H2O => Cerivastatin-M1 + D-Glucuronate in the endoplasmic reticulum. Beta-glucuronidase of cerivastatin-M1-glucuronide to M1 form, encoded by GUSB.
- Cerivastatin + H+ + NADPH + O2 => Cerivastatin-M23 + H2O + NADP+ in the endoplasmic reticulum. Hydroxylation of cerivastatin to M23 in hepatocytes, encoded by CYP2C8.
- Cerivastatin-M23 + UDP-D-glucuronate => Cerivastatin-M23-glucuronide + H+ + UDP in the endoplasmic reticulum. Glucuronidation of cerivastatin-M23, encoded by UGT1A1 or UGT1A3.
- Cerivastatin-M23-glucuronide + H2O => Cerivastatin-M23 + D-Glucuronate in the endoplasmic reticulum. Beta-glucuronidase of cerivastatin-M23-glucuronide to M23 form, encoded by GUSB.
- Fluvastatin [extracellular space] + Bicarbonate [cytosol] <=> Fluvastatin [cytosol] + Bicarbonate [extracellular space]. Uptake of fluvastatin by enterocytes, encoded by SLCO2B1.
- Fluvastatin [cytosol] <=> Fluvastatin [extracellular space]. Efflux of fluvastatin from enterocytes into portal blood, no gene assigned.
- Fluvastatin [cytosol] <=> Fluvastatin [endoplasmic reticulum]. FVSitr, no gene assigned.
- Fluvastatin + H+ + NADPH + O2 => 5-hydroxy-fluvastatin + H2O + NADP+ in the endoplasmic reticulum. Oxidation of fluvastatin to 5-hydroxy-fluvastatin in hepatocytes, encoded by CYP2C9 or CYP3A4 or CYP2C8 or CYP2D6.
- 5-hydroxy-fluvastatin + UDP-D-glucuronate => 5-hydroxy-fluvastatin-glucuronide + H+ + UDP in the endoplasmic reticulum. Glucuronidation of 5-hydroxy-fluvastatin, no gene assigned.
- 5-hydroxy-fluvastatin-glucuronide [cytosol] <=> 5-hydroxy-fluvastatin-glucuronide [endoplasmic reticulum]. 5OHFVSGLUitr, no gene assigned.
- 5-hydroxy-fluvastatin + UDP-D-glucuronate => 6-hydroxy-fluvastatin-glucuronide + H+ + UDP in the endoplasmic reticulum. Glucuronidation of 6-hydroxy-fluvastatin, no gene assigned.
- 6-hydroxy-fluvastatin-glucuronide [cytosol] <=> 6-hydroxy-fluvastatin-glucuronide [endoplasmic reticulum]. 6OHFVSGLUitr, no gene assigned.
- 5-hydroxy-fluvastatin [endoplasmic reticulum] <=> 5-hydroxy-fluvastatin [cytosol]. 5OHFVSitr, no gene assigned.
- 5-hydroxy-fluvastatin [cytosol] + ATP [cytosol] + H2O [cytosol] => 5-hydroxy-fluvastatin [extracellular space] + ADP [cytosol] + H+ [cytosol] + Phosphate [cytosol]. Efflux of 5-hydroxy-fluvastatin into bile for excretion into faeces, no gene assigned.
- Fluvastatin + H+ + NADPH + O2 => 6-hydroxy-fluvastatin + H2O + NADP+ in the endoplasmic reticulum. Oxidation of fluvastatin to 6-hydroxy-fluvastatin in hepatocytes, encoded by CYP2C9.
- 6-hydroxy-fluvastatin [cytosol] <=> 6-hydroxy-fluvastatin [endoplasmic reticulum]. 6OHFVSitr, no gene assigned.
- Fluvastatin + UDP-D-glucuronate => Fluvstatin-glucuronide + H+ + UDP in the endoplasmic reticulum. Glucuronidation of fluvastatin, no gene assigned.
- Fluvstatin-glucuronide => D-Glucuronate + Trans-lactone-fluvastatin in the endoplasmic reticulum. Spontaneous conversion of glucuronide to trans-lactone-fluvastatin in hepatocytes, no gene assigned.
- H2O + Trans-lactone-fluvastatin => Fluvastatin in the endoplasmic reticulum. Hydrolysis of lactone to fluvastatin in hepatocytes, no gene assigned.
- Trans-lactone-fluvastatin [endoplasmic reticulum] <=> Trans-lactone-fluvastatin [cytosol]. TLACFVSitr, no gene assigned.
- Trans-lactone-fluvastatin [cytosol] <=> Trans-lactone-fluvastatin [extracellular space]. Exit of trans-lactone-fluvastatin into hepatic vein for excretion in urine, no gene assigned.
- Fluvastatin [cytosol] <=> Fluvastatin [peroxisome/glyoxysome]. FVSitx, no gene assigned.
- CoA + Fluvastatin + H2O + NAD+ => Acetyl-CoA + Deoxy-fluvastatin-dinor + Hydrogen peroxide + H+ + NADH in the peroxisome/glyoxysome. Formation of deoxy-fluvastatin-dinor, encoded by ACOX1 or EHHADH or HSD17B4 or ACAA1.
- Deoxy-fluvastatin-dinor [cytosol] <=> Deoxy-fluvastatin-dinor [peroxisome/glyoxysome]. DEOXFVSitx, no gene assigned.
- ATP [cytosol] + Fluvastatin [cytosol] + H2O [cytosol] => ADP [cytosol] + Fluvastatin [extracellular space] + H+ [cytosol] + Phosphate [cytosol]. Efflux of fluvastatin into bile for excretion into faeces, no gene assigned.
- Fluvastatin => Threo-isomer of fluvastain in the cytosol. Threo isomer formation of fluvastatin, no gene assigned.
- Threo-isomer of fluvastain [cytosol] <=> Threo-isomer of fluvastain [extracellular space]. Exit of threo-isomer of fluvastain into hepatic vein for excretion in urine, no gene assigned.
- ATP + CoA + Fluvastatin => AMP + Fluvastatin-CoA form + Diphosphate in the cytosol. FVSCOAhc, no gene assigned.
- Fluvastatin-CoA form [cytosol] <=> Fluvastatin-CoA form [peroxisome/glyoxysome]. FVSCOAitx, no gene assigned.
- 4 CoA + Fluvastatin-CoA form + 4 NAD+ + NADPH + 2 O2 => 4 Acetyl-CoA + 2 Hydrogen peroxide + 2 H2O + 4 H+ + 4 NADH + NADP+ + Des-isoproylpropionic-acid-fluvastatin-CoA in the peroxisome/glyoxysome. Beta oxidation (4 cycles) & CYP oxidation of fluvastatin-CoA to des-isoproylpropionic-acid-fluvastatin-CoA in hepatocytes, encoded by ACOX1 or EHHADH or HSD17B4 or ACAA1 or CYP2C9.
- Des-isoproylpropionic-acid-fluvastatin-CoA [peroxisome/glyoxysome] <=> Des-isoproylpropionic-acid-fluvastatin-CoA [cytosol]. PROFVSCOAitx, no gene assigned.
- Bicarbonate [cytosol] + Simvastatin lactone form [extracellular space] <=> Bicarbonate [extracellular space] + Simvastatin lactone form [cytosol]. Uptake of simvastatin by hepatocytes, encoded by SLCO1B1.
- Bicarbonate [cytosol] + Pitavastatin [extracellular space] <=> Bicarbonate [extracellular space] + Pitavastatin [cytosol]. Uptake of pitavastatin by enterocytes, encoded by SLCO1A2 or SLCO2B1.
- Bicarbonate [cytosol] + Pravastatin [extracellular space] <=> Bicarbonate [extracellular space] + Pravastatin [cytosol]. Uptake of pravastatin by enterocytes, encoded by SLCO2B1.
- Pravastatin => 3-alpha-iso-pravastatin in the cytosol. Isomerization of pravastatin to 3-alpha-iso-pravastatin in hepatocytes, no gene assigned.
- Pravastatin => 6-epipravastatin in the cytosol. Isomerization of pravastatin to 6-epi-pravastatin in hepatocytes, no gene assigned.
- Pravastatin [cytosol] <=> Pravastatin [extracellular space]. Pravastatin exit into portal blood, no gene assigned.
- H+ [extracellular space] + Pravastatin [extracellular space] <=> H+ [cytosol] + Pravastatin [cytosol]. Uptake of pravastatin by enterocytes via proton coupled mechanism, no gene assigned.
- ATP [cytosol] + H2O [cytosol] + Pravastatin [cytosol] => ADP [cytosol] + H+ [cytosol] + Phosphate [cytosol] + Pravastatin [extracellular space]. Pravastatin efflux into lumen for excretion into feces, encoded by ABCC2 or ABCG2.
- Pravastatin [cytosol] <=> Pravastatin [endoplasmic reticulum]. PVSitr, no gene assigned.
- H+ + 2 NADPH + 2 O2 + Pravastatin => 3'-alpha,5'beta-dihydroxy-pravastatin / 3'-alpha5'beta6'beta-trihydroxy pravastatin + 2 H2O + 2 NADP+ in the endoplasmic reticulum. Conversion of pravastatin to 3-alpha-5-beta-dihydroxy pravastatin in entercoytes, encoded by CYP3A4.
- 2 H+ + 2 NADPH + 2 O2 + Pravastatin => Hydrogen peroxide + 2 NADP+ + Triol metabolite of pravastatin in the endoplasmic reticulum. Formation of triol metabolite of pravastatin in hepatocytes, encoded by CYP3A4.
- H+ + NADPH + O2 + Triol metabolite of pravastatin => 3-keto-5,6,-dihydroxy-pravastatin + 2 H2O + NADP+ in the endoplasmic reticulum. Oxidation of triol metabolite to 3-keto-5,6,-dihydroxy-pravastatin in hepatocytes, encoded by CYP3A4.
- 3-keto-5,6,-dihydroxy-pravastatin [endoplasmic reticulum] <=> 3-keto-5,6,-dihydroxy-pravastatin [cytosol]. 56DHPVSitr, no gene assigned.
- 3-keto-5,6,-dihydroxy-pravastatin [cytosol] <=> 3-keto-5,6,-dihydroxy-pravastatin [extracellular space]. Exit of 3-keto-5,6,-dihydroxy-pravastatin into hepatic vein, no gene assigned.
- 3-keto-5,6,-dihydroxy-pravastatin [cytosol] + ATP [cytosol] + H2O [cytosol] => 3-keto-5,6,-dihydroxy-pravastatin [extracellular space] + ADP [cytosol] + H+ [cytosol] + Phosphate [cytosol]. Efflux of 3-keto-5,6,-dihydroxy-pravastatin into bile, encoded by ABCC2 or ABCG2 or ABCB11.
- Triol metabolite of pravastatin [endoplasmic reticulum] <=> Triol metabolite of pravastatin [cytosol]. TRIPVSitr, no gene assigned.
- ATP [cytosol] + H2O [cytosol] + Triol metabolite of pravastatin [cytosol] => ADP [cytosol] + H+ [cytosol] + Phosphate [cytosol] + Triol metabolite of pravastatin [extracellular space]. Efflux of triol metabolite of pravastatin into bile, encoded by ABCC2 or ABCG2 or ABCB11.
- Triol metabolite of pravastatin [cytosol] <=> Triol metabolite of pravastatin [extracellular space]. Exit of triol metabolite of pravastatin into hepatic vein, no gene assigned.
- H+ + NADPH + O2 + Pravastatin => 3'-S-hydroxy-pravastatin + H2O + NADP+ in the endoplasmic reticulum. Oxidation of pravastatin to 3-hydroxy pravastatin in hepatocytes, encoded by CYP3A4 or CYP4F3 or CYP4F2.
- Pravastatin + UDP-D-glucuronate => H+ + Pravastatin glucuronide + UDP in the endoplasmic reticulum. Glucuronidation of pravastatin in hepatocytes, no gene assigned.
- Pravastatin glucuronide [endoplasmic reticulum] <=> Pravastatin glucuronide [cytosol]. PVSGLUCitr, no gene assigned.
- Pravastatin glucuronide [cytosol] <=> Pravastatin glucuronide [extracellular space]. Exit of pravastatin glucuronide into hepatic vein, no gene assigned.
- ATP [cytosol] + H2O [cytosol] + Pravastatin glucuronide [cytosol] => ADP [cytosol] + H+ [cytosol] + Phosphate [cytosol] + Pravastatin glucuronide [extracellular space]. Efflux of pravastatin glucuronide into bile, encoded by ABCC2 or ABCG2 or ABCB11.
- ATP [cytosol] + H2O [cytosol] + Pitavastatin [cytosol] => ADP [cytosol] + H+ [cytosol] + Phosphate [cytosol] + Pitavastatin [extracellular space]. Efflux of pitavastatin by BCRP from the enterocytes into lumen, encoded by ABCG2.
- Pitavastatin [cytosol] <=> Pitavastatin [extracellular space]. Efflux of pitavastatin from enterocytes into portal blood, no gene assigned.
- Pitavastatin [cytosol] <=> Pitavastatin [endoplasmic reticulum]. PTVSTitr, no gene assigned.
- H+ + NADPH + 2 O2 + Pitavastatin => Hydrogen peroxide + NADP+ + Pitavastatin-M13 in the endoplasmic reticulum. Oxidation of pitavastatin to pitavastatin-M13 in hepatocytes, encoded by CYP2C9 or CYP2C8.
- Pitavastatin-M13 [endoplasmic reticulum] <=> Pitavastatin-M13 [cytosol]. PTVSTM13itr, no gene assigned.
- Pitavastatin-M13 [cytosol] <=> Pitavastatin-M13 [extracellular space]. PTVSTM13te, no gene assigned.
- Pitavastatin + 2 UDP-D-glucuronate => Pitavastatin-glucuronide + 2 UDP in the endoplasmic reticulum. Glucuronidation of pitavastatin in hepatocytes, encoded by UGT1A1 or UGT1A3 or UGT2B7 or UGT1A4 or UGT1A6.
- Pitavastatin-glucuronide => 2 D-Glucuronate + Pitavastatin-lactone in the endoplasmic reticulum. Spontaneous conversion of glucuronide to lactone form of pitavastatin in hepatocytes, no gene assigned.
- 2 H2O + Pitavastatin-lactone => 2 H+ + Pitavastatin in the endoplasmic reticulum. Hydrolysis of latone to free acid form of pitavastatin in hepatocytes, encoded by PON3.
- O2 + Pitavastatin => 2 H2O + Pitavastatin-M3 in the endoplasmic reticulum. Oxidation of pitavastatin to pitavastatin-M3 in hepatocytes, encoded by CYP3A4.
- Pitavastatin-M3 [cytosol] <=> Pitavastatin-M3 [endoplasmic reticulum]. PTVSTM3itr, no gene assigned.
- Pitavastatin-lactone [endoplasmic reticulum] <=> Pitavastatin-lactone [cytosol]. PTVSTLACitr, no gene assigned.
- Pitavastatin-lactone [cytosol] <=> Pitavastatin-lactone [extracellular space]. Exit of pravastatin-lactone into hepatic vein, no gene assigned.
- ATP [cytosol] + H2O [cytosol] + Simvastatin lactone form [cytosol] => ADP [cytosol] + H+ [cytosol] + Phosphate [cytosol] + Simvastatin lactone form [extracellular space]. Efflux of simvastatin by P-gp from the enterocytes into lumen, encoded by ABCB1.
- Simvastatin lactone form [extracellular space] <=> Simvastatin lactone form [cytosol]. Uptake of simvastatin by enterocytes, no gene assigned.
- Simvastatin lactone form [cytosol] <=> Simvastatin lactone form [endoplasmic reticulum]. SMVitr, no gene assigned.
- H+ + NADPH + O2 + Simvastatin lactone form => 6'-beta-hydroxy simvastatin lactone + H2O + NADP+ in the endoplasmic reticulum. Oxidation of simvastatin to 6-beta-hydroxy simvastatin, encoded by CYP3A4 or CYP3A5 or CYP2C8 or CYP2D6.
- 6'-beta-hydroxy simvastatin lactone => 3'-hydroxy-simvastatin-lactone form in the endoplasmic reticulum. Acid catalyzed rearrangement of 6-beta-hydroxy-simvastatin to 3-hydroxy simvastatin, encoded by CYP3A4 or CYP3A5 or CYP2C8 or CYP2D6.
- 3'-hydroxy-simvastatin-lactone form [endoplasmic reticulum] <=> 3'-hydroxy-simvastatin-lactone form [cytosol]. 3HSMVitr, no gene assigned.
- 3'-hydroxy-simvastatin-lactone form + H2O => 3'-hydroxy-simvastatin-acid form + H+ in the cytosol. Conversion of 3-hydroxy simvastatin lactone to acid form, encoded by PON3.
- 3'-hydroxy-simvastatin-acid form [cytosol] + ATP [cytosol] + H2O [cytosol] => 3'-hydroxy-simvastatin-acid form [extracellular space] + ADP [cytosol] + H+ [cytosol] + Phosphate [cytosol]. Efflux of 3-hydroxy-simvastatin-acid form into bile, no gene assigned.
- 6'-beta-hydroxy simvastatin lactone [endoplasmic reticulum] <=> 6'-beta-hydroxy simvastatin lactone [cytosol]. 6HSMVitr, no gene assigned.
- 6'-beta-hydroxy simvastatin lactone + H2O => 6'-beta-hydroxy simvastatin acid + H+ in the cytosol. Conversion of 6-beta-hydroxy simvastatin lactone to acid form, encoded by PON3.
- 6'-beta-hydroxy simvastatin acid [cytosol] + ATP [cytosol] + H2O [cytosol] => 6'-beta-hydroxy simvastatin acid [extracellular space] + ADP [cytosol] + H+ [cytosol] + Phosphate [cytosol]. Efflux of 6-beta-hydroxy simvastatin acid into bile, no gene assigned.
- H+ + NADPH + O2 + Simvastatin lactone form => 3',5'-dihydrodiol-simvastatin-lactone form + H2O + NADP+ in the endoplasmic reticulum. Formation of 3,5-dihydrodoil simvastatin, encoded by CYP3A4 or CYP3A5 or CYP2C8 or CYP2D6.
- 3',5'-dihydrodiol-simvastatin-lactone form [endoplasmic reticulum] <=> 3',5'-dihydrodiol-simvastatin-lactone form [cytosol]. 35DSMVitr, no gene assigned.
- 3',5'-dihydrodiol-simvastatin-lactone form [cytosol] + ATP [cytosol] + H2O [cytosol] => 3',5'-dihydrodiol-simvastatin-lactone form [extracellular space] + ADP [cytosol] + H+ [cytosol] + Phosphate [cytosol]. Efflux of 3,5-dihydrodiol-simvastatin-lactone form into bile, no gene assigned.
- H+ + NADPH + O2 + Simvastatin lactone form => 6'-exomethylene-simvastatin-lactone form + 2 H2O + NADP+ in the endoplasmic reticulum. Oxidation of simvastatin to 6-exomethylene lactone form, encoded by CYP3A4 or CYP3A5 or CYP2C8 or CYP2D6.
- 6'-exomethylene-simvastatin-lactone form + H2O + H+ + NADPH + O2 => 6'-beta-hydroxy-methyl-simvastatin-lactone form + Hydrogen peroxide + NADP+ in the endoplasmic reticulum. Oxidation of 6-exomethylene simvastatin to 6-beta-hydroxy methyl simvastatin, encoded by CYP3A4 or CYP3A5 or CYP2C8 or CYP2D6.
- 6'-beta-hydroxy-methyl-simvastatin-lactone form [cytosol] <=> 6'-beta-hydroxy-methyl-simvastatin-lactone form [endoplasmic reticulum]. 6HMSMVitr, no gene assigned.
- 6'-exomethylene-simvastatin-lactone form + NADPH + 2 O2 => 6'-beta-carboxy-simvastatin-lactone form + Hydrogen peroxide + NADP+ in the endoplasmic reticulum. Oxidation of 6-exomethylene simvastatin to 6-beta-hydroxy carboxy simvastatin lactone form, encoded by CYP3A4 or CYP3A5 or CYP2C8 or CYP2D6.
- 6'-beta-carboxy-simvastatin-lactone form [cytosol] <=> 6'-beta-carboxy-simvastatin-lactone form [endoplasmic reticulum]. 6CSMVitr, no gene assigned.
- H2O + Simvastatin lactone form => H+ + Simvastatin dihydroxy acid form in the cytosol. Conversion of simvastatin pro-drug to active form, encoded by PON3.
- ATP + Simvastatin dihydroxy acid form => AMP + Diphosphate + Simvastatin lactone form in the cytosol. Conversion of open acid form to lactone form of simvastatin, no gene assigned.
- ATP [cytosol] + H2O [cytosol] + Simvastatin dihydroxy acid form [cytosol] => ADP [cytosol] + H+ [cytosol] + Phosphate [cytosol] + Simvastatin dihydroxy acid form [extracellular space]. Efflux of simvastatin dihydroxy acid form into bile, encoded by ABCB1.
- Simvastatin dihydroxy acid form [cytosol] <=> Simvastatin dihydroxy acid form [extracellular space]. Efflux of simvastatin dihydroxy acid form into hepatic vein, no gene assigned.
- Simvastatin dihydroxy acid form [cytosol] <=> Simvastatin dihydroxy acid form [endoplasmic reticulum]. SMVACIDitr, no gene assigned.
- Simvastatin dihydroxy acid form + UDP-D-glucuronate => Simvastatin-acyl-glucuronide + UDP in the endoplasmic reticulum. Glucuronidation of the open acid form of simvastatin, encoded by UGT1A1 or UGT1A3.
- H2O + Simvastatin-acyl-glucuronide => D-Glucuronate + H+ + Simvastatin dihydroxy acid form in the endoplasmic reticulum. Beta-glucuronidation of simvastatin-acyl-glucuronide to simvastatin dihydroxy acid form, encoded by GUSB.
- Simvastatin-acyl-glucuronide => D-Glucuronate + Simvastatin lactone form in the endoplasmic reticulum. Spontaneous conversion of glucuronide to lactone form of simvastatin, no gene assigned.
- ATP [cytosol] + H2O [cytosol] + Rosuvastatin [cytosol] => ADP [cytosol] + H+ [cytosol] + Phosphate [cytosol] + Rosuvastatin [extracellular space]. Efflux of rosuvastatin by BCRP from the enterocytes into lumen, encoded by ABCG2.
- Rosuvastatin [cytosol] <=> Rosuvastatin [extracellular space]. Exit of rosuvastatin into hepatic vein, no gene assigned.
- Rosuvastatin [cytosol] <=> Rosuvastatin [endoplasmic reticulum]. RSVitr, no gene assigned.
- Rosuvastatin + 2 UDP-D-glucuronate => Rosuvastatin-glucuronide + 2 UDP in the endoplasmic reticulum. Glucuronidation of rosuvastatin in hepatocytes, no gene assigned.
- Rosuvastatin-glucuronide => 2 D-Glucuronate + Rosuvastatin-5S-lactone in the endoplasmic reticulum. Spontaneous conversion to rosuvastatin-5S-lactone in hepatocytes, no gene assigned.
- Rosuvastatin-5S-lactone [cytosol] <=> Rosuvastatin-5S-lactone [endoplasmic reticulum]. RSVLACitr, no gene assigned.
- 2 H2O + Rosuvastatin-glucuronide => 2 D-Glucuronate + 2 H+ + Rosuvastatin in the endoplasmic reticulum. Beta-glucuronidase of rosuvastatin-glucuronide in hepatocytes, no gene assigned.
- Atorvastatin-acid + UDP-D-glucuronate => Atorvastatin-acyl-glucuronide / G2 + UDP in the endoplasmic reticulum. Glucuronidation of atorvastatin to atorvastatin acyl glucuronide (G2) in hepatocytes, encoded by UGT1A3 or UGT1A4 or UGT1A1 or UGT1A8 or UGT2B7.
- Atorvastatin-acyl-glucuronide / G2 => Atorvastatin-lactone + D-Glucuronate in the endoplasmic reticulum. Spontaneous conversion of glucuronide (G2) to lactone form of atorvastatin, no gene assigned.
- Atorvastatin-lactone + H+ + NADPH + O2 => 2-hydroxy-atorvastatin-lactone / ortho-hydroxy-atorvastatin lactone + H2O + NADP+ in the endoplasmic reticulum. Oxidation of atorvastatin lactone to 2-hydroxy-atorvastatin-lactone in hepatocytes, encoded by CYP3A4 or CYP3A5.
- 2-hydroxy-atorvastatin-lactone / ortho-hydroxy-atorvastatin lactone + UDP-D-glucuronate => 2-hydroxy-atorvastatin-lactone-glucuronide + H+ + UDP in the endoplasmic reticulum. Glucuronidation of 2-hydroxy-atorvastatin-lactone in hepatocytes, encoded by UGT1A3 or UGT1A4.
- 2-hydroxy-atorvastatin-lactone-glucuronide [endoplasmic reticulum] <=> 2-hydroxy-atorvastatin-lactone-glucuronide [cytosol]. 2HATVLACGLUCitr, no gene assigned.
- 2-hydroxy-atorvastatin-lactone-glucuronide [cytosol] + ATP [cytosol] + H2O [cytosol] => 2-hydroxy-atorvastatin-lactone-glucuronide [extracellular space] + ADP [cytosol] + H+ [cytosol] + Phosphate [cytosol]. Efflux of 2-hydroxy-atorvastatin-lactone-glucuronide into bile, encoded by ABCC2 or ABCB1.
- Atorvastatin-lactone + H+ + NADPH + O2 => 4-hydroxy-atorvastatin-lactone / para-hydroxy-atorvastatin lactone + H2O + NADP+ in the endoplasmic reticulum. Oxidation of atorvastatin lactone to 4-hydroxy-atorvastatin-lactone in hepatocytes, encoded by CYP3A4 or CYP3A5.
- Atorvastatin-lactone + UDP-D-glucuronate => Atorvastatin-lactone-ether-glucuronide / G3 + H+ + UDP in the endoplasmic reticulum. Glucuronidation of atorvastatin lactone to atorvastain lactone ether glucuronide (G3) in hepatocytes, encoded by UGT1A3 or UGT1A4 or UGT1A1 or UGT1A8 or UGT2B7.
- Atorvastatin-lactone-ether-glucuronide / G3 + H2O => Atorvastatin-lactone + D-Glucuronate in the endoplasmic reticulum. Spontaneous conversion of atorvastain lactone ether glucuronide (G3) to atorvastatin-lactone in hepatocytes, no gene assigned.
- Atorvastatin-lactone [cytosol] <=> Atorvastatin-lactone [endoplasmic reticulum]. ATVLACitr, no gene assigned.
- Atorvastatin-acid + 2 UDP-D-glucuronate => Atorvastatin-ether-glucuronide -G1 + 2 H+ + 2 UDP in the endoplasmic reticulum. Glucuronidation of atorvastatin to atorvastatin ether glucuronide (G1) in hepatocytes, encoded by UGT1A3 or UGT1A4 or UGT1A9.
- Atorvastatin-ether-glucuronide -G1 + 2 H2O => Atorvastatin-acid + 2 D-Glucuronate in the endoplasmic reticulum. Spontaneous conversion of atorvastatin ether glucuronide (G1) to atorvastatin-acid, no gene assigned.
- 2-Oxoglutarate [cytosol] + Sodium [extracellular space] + Torasemide [extracellular space] <=> 2-Oxoglutarate [extracellular space] + Sodium [cytosol] + Torasemide [cytosol]. Uptake of torasemide into hepatocytes via OAT1, encoded by SLC22A6.
- ATP [cytosol] + H2O [cytosol] + Losartan [cytosol] => ADP [cytosol] + H+ [cytosol] + Losartan [extracellular space] + Phosphate [cytosol]. Efflux of losartan by P-gp from the enterocytes into lumen, encoded by ABCB1.
- Losartan [extracellular space] <=> Losartan [cytosol]. Uptake of losartan via diffusion into enterocytes, no gene assigned.